One subsystem of AGORA2 Salmonella enterica subsp enterica serovar Enteritidis str 629164 26, a genome-scale metabolic model of Salmonella enterica subsp enterica serovar Enteritidis str 629164 26, version 2.01: 18 reactions and 24 genes.

reaction | equation | compartment | EC | gene rule | PMID
aspartate kinase, irreversible | L-aspartate + ATP => 4-Phospho-L-aspartate + ADP | cytosol | - | 910416.3.1206.peg or 910416.3.1598.peg or 910416.3.3217.peg | -
aspartate-semialdehyde dehydrogenase | L-Aspartate 4-semialdehyde + NADP+ + phosphate <=> 4-Phospho-L-aspartate + H+ + NADPH | cytosol | 1.2.1.11 | 910416.3.744_2.peg | -
Choline sulfate sulfohydrolase | Choline sulfate + H2O => Choline + H+ + sulfate | cytosol | 3.1.6.6 | SEEE6426_RS32605 | -
homoserine dehydrogenase (NADH) | L-homoserine + NAD+ <=> L-Aspartate 4-semialdehyde + H+ + NADH | cytosol | 1.1.1.3 | 910416.3.1598_1.peg or 910416.3.3217_1.peg | -
homoserine dehydrogenase (NADPH) | L-homoserine + NADP+ <=> L-Aspartate 4-semialdehyde + H+ + NADPH | cytosol | 1.1.1.3 | 910416.3.1598.peg or 910416.3.3217.peg | -
homoserine kinase | ATP + L-homoserine => ADP + H+ + O-phosphonato-L-homoserine(2-) | cytosol | 2.7.1.39 | 910416.3.1599_6.peg | -
Threonine Synthase | H2O + O-phosphonato-L-homoserine(2-) => phosphate + L-threonine | cytosol | 4.2.3.1 | 910416.3.1600.peg | -
Threonine aldolase | L-threonine => Acetaldehyde + Glycine | cytosol | - | 910416.3.457.peg | -
glycine-cleavage complex | Glycine + H+ + Lipoylprotein => S-Aminomethyldihydrolipoylprotein + CO2 | cytosol | 1.4.4.2 | SEEE6426_RS43390 | -
glycine cleavage complex | S-Aminomethyldihydrolipoylprotein + 5,6,7,8-Tetrahydrofolate => Dihydrolipolprotein + 5,10-Methylenetetrahydrofolate + Ammonium | cytosol | 2.1.2.10 | SEEE6426_RS43400 and SEEE6426_RS43395 | -
glycine-cleavage complex | Dihydrolipolprotein + NAD+ => H+ + Lipoylprotein + NADH | cytosol | 1.8.1.4 | (SEEE6426_RS43395 and SEEE6426_RS43390) or (unknown gene and SEEE6426_RS43395 and unknown gene) | -
Glycine Hydroxymethyltransferase, Reversible | L-serine + 5,6,7,8-Tetrahydrofolate <=> Glycine + H2O + 5,10-Methylenetetrahydrofolate | cytosol | 2.1.2.1 | 910416.3.3212.peg or 910416.3.3857.peg | -
glycine C-acetyltransferase irreversible | Acetyl-CoA + Glycine => L-2-amino-3-oxobutanoic acid + CoA | cytosol | - | 910416.3.3929_4.peg | -
L-threonine dehydrogenase | NAD+ + L-threonine => L-2-amino-3-oxobutanoic acid + H+ + NADH | cytosol | 1.1.1.103 | 910416.3.3928.peg | -
L-Threonine Deaminase | L-threonine => 2-Oxobutanoate + Ammonium | cytosol | 4.3.1.19 | 910416.3.2876_3.peg or 910416.3.4488_2.peg | -
Phosphoserine Transaminase | 3-phosphonatooxypyruvate(3-) + L-glutamate => 2-Oxoglutarate + O-Phospho-L-serine | cytosol | 2.6.1.52 | 910416.3.17_2.peg | -
Phosphoserine Phosphatase (L-Serine) | H2O + O-Phospho-L-serine => phosphate + L-serine | cytosol | 3.1.3.3 | 910416.3.1575_4.peg or 910416.3.1576_4.peg or 910416.3.3127_4.peg | -
d_Serine deaminase | D-serine => Ammonium + Pyruvate | cytosol | 4.3.1.18 | SEEE6426_RS42140 | -

Subsystem: Glycine, serine, alanine, and threonine metabolism